ATLASmodel_new (apachecolab/GEM-Generation-Pipeline): Reactions with no subsystem (part 260 of 453)
Organism: an organism or community that the file does not name
133845 reactions.

72182. R78358
   Cellobiose + Flavonol 3-O-beta-D-glucosyl-(1->2)-beta-D-glucoside <=> Galactomannan + Flavonol 3-O-D-galactoside

72183. R78359
   Cellobiose + Flavonol 3-O-beta-D-glucosyl-(1->2)-beta-D-glucoside <=> Panose + Flavonol 3-O-D-galactoside

72184. R82043
   Isomaltose + Flavonol 3-O-beta-D-glucosyl-(1->2)-beta-D-glucoside <=> Isomaltotriose + Flavonol 3-O-D-galactoside

72185. R70276
   Sucrose + Isomaltotriose <=> Isomaltose + Raffinose

72186. R65607
   D-Glucose + Avenacoside B <=> Isomaltose + Avenacoside A

72187. R65608
   D-Glucose + Deltonin <=> Isomaltose + Yamogenin 3-O-neohesperidoside

72188. R65611
   D-Glucose + Rhododendrin <=> Isomaltose + 4-(4-Hydroxyphenyl)-2-butanol

72189. R46832
   Polyprenylphosphate-glucose + 4-(4-Hydroxyphenyl)-2-butanol <=> Polyprenyl phosphate + Rhododendrin

72190. R70607
   Sucrose + Rhododendrin <=> 6F-alpha-D-Galactosylsucrose + 4-(4-Hydroxyphenyl)-2-butanol

72191. R70608
   Sucrose + Rhododendrin <=> Raffinose + 4-(4-Hydroxyphenyl)-2-butanol

72192. R71175
   sn-Glycerol 3-phosphate + Rhododendrin <=> alpha-D-Galactosyl-(1,1')-sn-glycerol 3-phosphate + 4-(4-Hydroxyphenyl)-2-butanol

72193. R71665
   D-Fructose + Rhododendrin <=> Palatinose + 4-(4-Hydroxyphenyl)-2-butanol

72194. R74508
   Glycerol + Rhododendrin <=> 3-beta-D-Galactosyl-sn-glycerol + 4-(4-Hydroxyphenyl)-2-butanol

72195. R77012
   Diacylglycerol + Rhododendrin <=> 1,2-Diacyl-3-beta-D-galactosyl-sn-glycerol + 4-(4-Hydroxyphenyl)-2-butanol

72196. R78860
   Cellobiose + Rhododendrin <=> Galactomannan + 4-(4-Hydroxyphenyl)-2-butanol

72197. R78861
   Cellobiose + Rhododendrin <=> Panose + 4-(4-Hydroxyphenyl)-2-butanol

72198. R82198
   Isomaltose + Rhododendrin <=> Isomaltotriose + 4-(4-Hydroxyphenyl)-2-butanol

72199. R83784
   Pyridoxine + Rhododendrin <=> 5'-O-beta-D-Glucosylpyridoxine + 4-(4-Hydroxyphenyl)-2-butanol

72200. R84197
   Sphingosine + Rhododendrin <=> Psychosine + 4-(4-Hydroxyphenyl)-2-butanol

72201. R87770
   Zeatin + Rhododendrin <=> O-beta-D-Glucosylzeatin + 4-(4-Hydroxyphenyl)-2-butanol

72202. R88747
   Mannitol + Rhododendrin <=> Melibiitol + 4-(4-Hydroxyphenyl)-2-butanol

72203. R89458
   Polysaccharide + Rhododendrin <=> Glycogen + 4-(4-Hydroxyphenyl)-2-butanol

72204. R91031
   Raffinose + Rhododendrin <=> Stachyose + 4-(4-Hydroxyphenyl)-2-butanol

72205. R70452
   Sucrose + alpha-Galactosyl-(1-6)-alpha-galactosyl-(1-6)-alpha-galactosyl-(1-6)-alpha-galactosyl-(1-6)-alpha-glucosyl-(1-2)-beta-fructose <=> Stachyose + Sesamose

72206. R70521
   Sucrose + Verbascose <=> Stachyose + 6F-alpha-D-Galactosylsucrose

72207. R70522
   Sucrose + Verbascose <=> Raffinose + Stachyose

72208. R71058
   sn-Glycerol 3-phosphate + Stachyose <=> Raffinose + alpha-D-Galactosyl-(1,1')-sn-glycerol 3-phosphate

72209. R64576
   UDP + alpha-D-Galactosyl-(1,1')-sn-glycerol 3-phosphate <=> UTP + 3-beta-D-Galactosyl-sn-glycerol

72210. R65097
   AMP + alpha-D-Galactosyl-(1,1')-sn-glycerol 3-phosphate <=> ADP + 3-beta-D-Galactosyl-sn-glycerol

72211. R65512
   D-Glucose + alpha-D-Galactosyl-(1,1')-sn-glycerol 3-phosphate <=> D-Glucose 6-phosphate + 3-beta-D-Galactosyl-sn-glycerol

72212. R65916
   GDP + alpha-D-Galactosyl-(1,1')-sn-glycerol 3-phosphate <=> GTP + 3-beta-D-Galactosyl-sn-glycerol

72213. R66422
   RNA + 3-beta-D-Galactosyl-sn-glycerol <=> tRNA + alpha-D-Galactosyl-(1,1')-sn-glycerol 3-phosphate

72214. R67365
   Adenosine 3',5'-bisphosphate + 3-beta-D-Galactosyl-sn-glycerol <=> AMP + alpha-D-Galactosyl-(1,1')-sn-glycerol 3-phosphate

72215. R67628
   CMP + 3-beta-D-Galactosyl-sn-glycerol <=> Cytidine + alpha-D-Galactosyl-(1,1')-sn-glycerol 3-phosphate

72216. R68221
   FMN + 3-beta-D-Galactosyl-sn-glycerol <=> Riboflavin + alpha-D-Galactosyl-(1,1')-sn-glycerol 3-phosphate

72217. R68213
   FMN + Acadesine <=> Riboflavin + 1-(5'-Phosphoribosyl)-5-amino-4-imidazolecarboxamide

72218. R68215
   FMN + Calcium gluconate <=> Riboflavin + D-Gluconic acid + 6-Phospho-D-gluconate

72219. R68216
   FMN + Tricalcium phosphate <=> Orthophosphate + Diphosphate + Riboflavin

72220. R68217
   FMN + 5-Amino-6-(1-D-ribitylamino)uracil <=> Riboflavin + 5-Amino-6-(5'-phospho-D-ribitylamino)uracil

72221. R68218
   FMN + 2-Amino-4-hydroxy-6-(D-erythro-1,2,3-trihydroxypropyl)-7,8-dihydropteridine <=> Riboflavin + Dihydroneopterin phosphate

72222. R68219
   FMN + Sedoheptulose 7-phosphate <=> Riboflavin + Sedoheptulose 1,7-bisphosphate

72223. R68223
   FMN + Deoxyinosine <=> Riboflavin + 2'-Deoxyinosine 5'-phosphate

72224. R68224
   FMN + 1-Deoxy-D-xylulose <=> Riboflavin + 1-Deoxy-D-xylulose 5-phosphate

72225. R68225
   FMN + alpha-Ribazole <=> Riboflavin + N1-(5-Phospho-alpha-D-ribosyl)-5,6-dimethylbenzimidazole

72226. R68227
   FMN + N-Acetyl-O-demethylpuromycin <=> Riboflavin + N-Acetyl-O-demethylpuromycin-5'-phosphate

72227. R68228
   FMN + 4-Hydroxy-L-threonine <=> Riboflavin + O-Phospho-4-hydroxy-L-threonine

72228. R68229
   FMN + Arbutin <=> Riboflavin + Arbutin 6-phosphate

72229. R68230
   FMN + 2'-Deoxyinosine 5'-phosphate <=> Riboflavin + dIDP

72230. R69589
   D-Fructose 6-phosphate + 2'-Deoxyinosine 5'-phosphate <=> D-Fructose + dIDP

72231. R70746
   D-Glucose 6-phosphate + 2'-Deoxyinosine 5'-phosphate <=> D-Glucose + dIDP

72232. R71906
   D-Glucose 1-phosphate + 2'-Deoxyinosine 5'-phosphate <=> D-Glucose + dIDP

72233. R72214
   IDP + Deoxyinosine <=> Inosine + dIDP

72234. R72307
   IDP + dIDP <=> Inosine 5'-tetraphosphate + Deoxyinosine

72235. R69261
   ITP + Deoxynucleoside 3'-phosphate <=> Deoxynucleoside + Inosine 5'-tetraphosphate

72236. R68340
   L-Serine + Deoxyribonucleotide <=> O-Phospho-L-serine + Deoxynucleoside

72237. R68393
   L-Serine + Deoxynucleoside 3'-phosphate <=> O-Phospho-L-serine + Deoxynucleoside

72238. R68600
   tRNA + Deoxynucleoside 3'-phosphate <=> RNA + Deoxynucleoside

72239. R69544
   D-Fructose 6-phosphate + Deoxynucleoside <=> D-Fructose + Deoxyribonucleotide

72240. R69446
   D-Fructose 6-phosphate + Deoxyribonucleotide <=> D-Fructose + Deoxynucleoside diphosphate

72241. R69562
   D-Fructose 6-phosphate + Deoxynucleoside diphosphate <=> D-Fructose + Deoxynucleoside triphosphate

72242. R70736
   D-Glucose 6-phosphate + Deoxynucleoside diphosphate <=> D-Glucose + Deoxynucleoside triphosphate

72243. R65490
   D-Glucose + Dihydroneopterin phosphate <=> D-Glucose 6-phosphate + 2-Amino-4-hydroxy-6-(D-erythro-1,2,3-trihydroxypropyl)-7,8-dihydropteridine

72244. R60249
   ATP + 2-Amino-4-hydroxy-6-(D-erythro-1,2,3-trihydroxypropyl)-7,8-dihydropteridine <=> ADP + 7,8-Dihydroneopterin 2'-phosphate

72245. R127514
   Orthophosphate + 2-Amino-4-hydroxy-6-(D-erythro-1,2,3-trihydroxypropyl)-7,8-dihydropteridine <=> H2O + 7,8-Dihydroneopterin 2'-phosphate

72246. R133627
   Dihydroneopterin phosphate <=> 7,8-Dihydroneopterin 2'-phosphate

72247. R60250
   ATP + 2-Amino-4-hydroxy-6-(D-erythro-1,2,3-trihydroxypropyl)-7,8-dihydropteridine <=> ADP + Dihydroneopterin phosphate

72248. R62935
   NADPH + 2-Amino-4-hydroxy-6-(D-erythro-1,2,3-trihydroxypropyl)-7,8-dihydropteridine <=> NADH|DPNH|Reducednicotinamide adenine dinucleotide| + Dihydroneopterin phosphate

72249. R62923
   NADPH + N-Acetyl-D-glucosamine 1-phosphate <=> NADH|DPNH|Reducednicotinamide adenine dinucleotide| + N-Acetyl-D-glucosamine 1,6-bisphosphate

72250. R63556
   Orthophosphate + N-Acetyl-D-glucosamine 1,6-bisphosphate <=> Diphosphate + N-Acetyl-D-glucosamine 1-phosphate

72251. R47030
   N-Acetyl-D-glucosamine 1-phosphate + GD3 <=> Orthophosphate + GD2

72252. R46866
   Polyprenylphosphate-glucose + GD2 <=> Polyprenyl phosphate + GD1b

72253. R70533
   Sucrose + GD1b <=> 6F-alpha-D-Galactosylsucrose + GD2

72254. R70189
   Sucrose + alpha,alpha'-Trehalose 6-phosphate <=> D-Glucose 6-phosphate + 6F-alpha-D-Galactosylsucrose

72255. R70196
   Sucrose + Panose <=> Cellobiose + 6F-alpha-D-Galactosylsucrose

72256. R70153
   Sucrose + Cellobiose <=> D-Glucose + Raffinose

72257. R65496
   D-Glucose + 1-Phosphatidyl-D-myo-inositol 4,5-bisphosphate <=> D-Glucose 6-phosphate + 1-Phosphatidyl-1D-myo-inositol 3-phosphate

72258. R63687
   Orthophosphate + 1-Phosphatidyl-D-myo-inositol 4,5-bisphosphate <=> Diphosphate + 1-Phosphatidyl-1D-myo-inositol 3-phosphate

72259. R63781
   Orthophosphate + 1-Phosphatidyl-1D-myo-inositol 3,5-bisphosphate <=> Diphosphate + 1-Phosphatidyl-1D-myo-inositol 3-phosphate

72260. R64252
   Diphosphate + 1-Phosphatidyl-D-myo-inositol 4,5-bisphosphate <=> Polyphosphate + 1-Phosphatidyl-1D-myo-inositol 3-phosphate

72261. R64293
   Diphosphate + 1-Phosphatidyl-1D-myo-inositol 3,5-bisphosphate <=> Polyphosphate + 1-Phosphatidyl-1D-myo-inositol 3-phosphate

72262. R64569
   UDP + 1-Phosphatidyl-D-myo-inositol 4,5-bisphosphate <=> UTP + 1-Phosphatidyl-1D-myo-inositol 3-phosphate

72263. R64607
   UDP + 1-Phosphatidyl-1D-myo-inositol 3,5-bisphosphate <=> UTP + 1-Phosphatidyl-1D-myo-inositol 3-phosphate

72264. R65089
   AMP + 1-Phosphatidyl-D-myo-inositol 4,5-bisphosphate <=> ADP + 1-Phosphatidyl-1D-myo-inositol 3-phosphate

72265. R65131
   AMP + 1-Phosphatidyl-1D-myo-inositol 3,5-bisphosphate <=> ADP + 1-Phosphatidyl-1D-myo-inositol 3-phosphate

72266. R65638
   D-Glucose + 1-Phosphatidyl-1D-myo-inositol 3,5-bisphosphate <=> D-Glucose 6-phosphate + 1-Phosphatidyl-1D-myo-inositol 3-phosphate

72267. R65909
   GDP + 1-Phosphatidyl-D-myo-inositol 4,5-bisphosphate <=> GTP + 1-Phosphatidyl-1D-myo-inositol 3-phosphate

72268. R65946
   GDP + 1-Phosphatidyl-1D-myo-inositol 3,5-bisphosphate <=> GTP + 1-Phosphatidyl-1D-myo-inositol 3-phosphate

72269. R68484
   L-Serine + 1-Phosphatidyl-D-myo-inositol 4,5-bisphosphate <=> O-Phospho-L-serine + 1-Phosphatidyl-1D-myo-inositol 3-phosphate

72270. R68525
   L-Serine + 1-Phosphatidyl-1D-myo-inositol 3,5-bisphosphate <=> O-Phospho-L-serine + 1-Phosphatidyl-1D-myo-inositol 3-phosphate

72271. R68653
   tRNA + 1-Phosphatidyl-D-myo-inositol 4,5-bisphosphate <=> RNA + 1-Phosphatidyl-1D-myo-inositol 3-phosphate

72272. R68669
   tRNA + 1-Phosphatidyl-1D-myo-inositol 3,5-bisphosphate <=> RNA + 1-Phosphatidyl-1D-myo-inositol 3-phosphate

72273. R68859
   Thiamin diphosphate + 1-Phosphatidyl-D-myo-inositol 4,5-bisphosphate <=> Thiamin triphosphate + 1-Phosphatidyl-1D-myo-inositol 3-phosphate

72274. R68851
   Thiamin diphosphate + S-Methyl-5-thio-D-ribose 1-phosphate <=> Thiamin triphosphate + 5-Methylthio-D-ribose

72275. R68852
   Thiamin diphosphate + Dihydrostreptomycin 3''-phosphate <=> Dihydrostreptomycin + Thiamin triphosphate

72276. R68853
   Thiamin diphosphate + S-Methyl-3-phospho-1-thio-D-glycerate <=> Thiamin triphosphate + S-Methyl-1-thio-D-glycerate

72277. R68856
   Thiamin diphosphate + Dihydroneopterin phosphate <=> Thiamin triphosphate + 2-Amino-4-hydroxy-6-(D-erythro-1,2,3-trihydroxypropyl)-7,8-dihydropteridine

72278. R68857
   Thiamin diphosphate + Coenzyme B <=> Thiamin triphosphate + 7-Mercaptoheptanoylthreonine

72279. R68481
   L-Serine + Coenzyme B <=> O-Phospho-L-serine + 7-Mercaptoheptanoylthreonine

72280. R68651
   tRNA + Coenzyme B <=> RNA + 7-Mercaptoheptanoylthreonine

72281. R69341
   ITP + Coenzyme B <=> Inosine 5'-tetraphosphate + 7-Mercaptoheptanoylthreonine

72282. R69792
   D-Fructose 6-phosphate + Coenzyme B <=> D-Fructose 1,6-bisphosphate + 7-Mercaptoheptanoylthreonine

72283. R70432
   Sucrose + Coenzyme B <=> Sucrose 6'-phosphate + 7-Mercaptoheptanoylthreonine

72284. R70433
   Sucrose + Coenzyme B <=> 7-Mercaptoheptanoylthreonine + Sucrose 6-phosphate

72285. R71565
   D-Fructose + Coenzyme B <=> D-Fructose 1-phosphate + 7-Mercaptoheptanoylthreonine

72286. R71566
   D-Fructose + Coenzyme B <=> D-Fructose 6-phosphate + 7-Mercaptoheptanoylthreonine

72287. R72421
   IDP + Coenzyme B <=> ITP + 7-Mercaptoheptanoylthreonine

72288. R72892
   UMP + Coenzyme B <=> UDP + 7-Mercaptoheptanoylthreonine

72289. R73383
   Dolichyl phosphate + Coenzyme B <=> Dolichyl diphosphate + 7-Mercaptoheptanoylthreonine

72290. R73909
   CDP + Coenzyme B <=> CTP + 7-Mercaptoheptanoylthreonine

72291. R74156
   Choline + Coenzyme B <=> Choline phosphate + 7-Mercaptoheptanoylthreonine

72292. R74434
   Glycerol + Coenzyme B <=> sn-Glycerol 3-phosphate + 7-Mercaptoheptanoylthreonine

72293. R74942
   D-Ribose 5-phosphate + Coenzyme B <=> D-Ribose 5-diphosphate + 7-Mercaptoheptanoylthreonine

72294. R75168
   D-Ribose + Coenzyme B <=> D-Ribose 5-phosphate + 7-Mercaptoheptanoylthreonine

72295. R74584
   D-Ribose 5-phosphate + N-Acetylneuraminate <=> D-Ribose + N-Acetylneuraminate 9-phosphate

72296. R74585
   D-Ribose 5-phosphate + Inosine <=> D-Ribose + IMP

72297. R74586
   D-Ribose 5-phosphate + Thiamine <=> D-Ribose + Thiamin monophosphate

72298. R74587
   D-Ribose 5-phosphate + Xylitol <=> D-Ribose + D-Ribitol 5-phosphate

72299. R74588
   D-Ribose 5-phosphate + Guanosine <=> D-Ribose + GMP

72300. R74589
   D-Ribose 5-phosphate + Double-stranded DNA <=> DNA + D-Ribose + 5'-Phospho-DNA

72301. R74590
   D-Ribose 5-phosphate + Erythritol <=> D-Ribose + D-Erythritol 4-phosphate

72302. R74591
   D-Ribose 5-phosphate + (R)-Pantoate <=> D-Ribose + (R)-4-Phosphopantoate

72303. R74592
   D-Ribose 5-phosphate + Thiamin monophosphate <=> Thiamin diphosphate + D-Ribose

72304. R74593
   D-Ribose 5-phosphate + 3-Deoxy-D-manno-octulosonate <=> D-Ribose + 3-Deoxy-D-manno-octulosonate 8-phosphate

72305. R74594
   D-Ribose 5-phosphate + O-Alkylglycerone <=> D-Ribose + O-Alkylglycerone phosphate

72306. R74595
   D-Ribose 5-phosphate + D-Ribulose <=> D-Ribose + L-Xylulose 1-phosphate

72307. R74596
   D-Ribose 5-phosphate + Pyridoxine <=> D-Ribose + Pyridoxine phosphate

72308. R74597
   D-Ribose 5-phosphate + Phosphatidate <=> D-Ribose + 1,2-Diacyl-sn-glycerol 3-diphosphate

72309. R74598
   D-Ribose 5-phosphate + (R)-Mevalonate <=> D-Ribose + (R)-5-Phosphomevalonate

72310. R74599
   D-Ribose 5-phosphate + alpha,alpha-Trehalose <=> D-Ribose + alpha,alpha'-Trehalose 6-phosphate

72311. R74600
   D-Ribose 5-phosphate + D-Fructose 1-phosphate <=> D-Ribose + D-Fructose 1,6-bisphosphate

72312. R74603
   D-Ribose 5-phosphate + (2E,6E)-Farnesol <=> D-Ribose + trans,trans-Farnesyl phosphate

72313. R74604
   D-Ribose 5-phosphate + D-Ribose 1,5-bisphosphate <=> 5-Phospho-alpha-D-ribose 1-diphosphate + D-Ribose

72314. R71786
   D-Glucose 1-phosphate + D-Ribose 1,5-bisphosphate <=> D-Glucose + 5-Phospho-alpha-D-ribose 1-diphosphate

72315. R72547
   UMP + D-Ribose 1,5-bisphosphate <=> 5-Phospho-alpha-D-ribose 1-diphosphate + Uridine

72316. R73020
   Dolichyl phosphate + D-Ribose 1,5-bisphosphate <=> 5-Phospho-alpha-D-ribose 1-diphosphate + Dolichol

72317. R73536
   Glycerone phosphate + D-Ribose 1,5-bisphosphate <=> 5-Phospho-alpha-D-ribose 1-diphosphate + Glycerone

72318. R74790
   5-Phospho-alpha-D-ribose 1-diphosphate <=> Ribose triphosphate

72319. R74753
   D-Ribose 5-phosphate + Isopentenyladenosine-5'-diphosphate <=> Ribose triphosphate + Isopentenyl adenosine

72320. R69348
   ITP + N6-(delta2-Isopentenyl)-adenosine 5'-monophosphate <=> Inosine 5'-tetraphosphate + Isopentenyl adenosine

72321. R69388
   D-Fructose 6-phosphate + Isopentenyl adenosine <=> D-Fructose + N6-(delta2-Isopentenyl)-adenosine 5'-monophosphate

72322. R69799
   D-Fructose 6-phosphate + N6-(delta2-Isopentenyl)-adenosine 5'-monophosphate <=> D-Fructose 1,6-bisphosphate + Isopentenyl adenosine

72323. R70450
   Sucrose + N6-(delta2-Isopentenyl)-adenosine 5'-monophosphate <=> Sucrose 6'-phosphate + Isopentenyl adenosine

72324. R70451
   Sucrose + N6-(delta2-Isopentenyl)-adenosine 5'-monophosphate <=> Isopentenyl adenosine + Sucrose 6-phosphate

72325. R71580
   D-Fructose + N6-(delta2-Isopentenyl)-adenosine 5'-monophosphate <=> D-Fructose 1-phosphate + Isopentenyl adenosine

72326. R71705
   D-Glucose 1-phosphate + Isopentenyl adenosine <=> D-Glucose + N6-(delta2-Isopentenyl)-adenosine 5'-monophosphate

72327. R65498
   D-Glucose + 2-(alpha-D-Galactosyl)-sn-glycerol 3-phosphate <=> D-Glucose 6-phosphate + 2-(beta-D-Glucosyl)-sn-glycerol

72328. R65502
   D-Glucose + 3'-Deoxydihydrostreptomycin 6,3''-bis-phosphate <=> D-Glucose 6-phosphate + 3'-Deoxydihydrostreptomycin 3''-phosphate

72329. R64256
   Diphosphate + 3'-Deoxydihydrostreptomycin 6,3''-bis-phosphate <=> Polyphosphate + 3'-Deoxydihydrostreptomycin 3''-phosphate

72330. R64572
   UDP + 3'-Deoxydihydrostreptomycin 6,3''-bis-phosphate <=> UTP + 3'-Deoxydihydrostreptomycin 3''-phosphate

72331. R65093
   AMP + 3'-Deoxydihydrostreptomycin 6,3''-bis-phosphate <=> ADP + 3'-Deoxydihydrostreptomycin 3''-phosphate

72332. R65912
   GDP + 3'-Deoxydihydrostreptomycin 6,3''-bis-phosphate <=> GTP + 3'-Deoxydihydrostreptomycin 3''-phosphate

72333. R68488
   L-Serine + 3'-Deoxydihydrostreptomycin 6,3''-bis-phosphate <=> O-Phospho-L-serine + 3'-Deoxydihydrostreptomycin 3''-phosphate

72334. R68489
   L-Serine + 3'-Deoxydihydrostreptomycin 3''-phosphate <=> O-Phospho-L-serine + 3'-Deoxydihydrostreptomycin

72335. R68399
   L-Serine + 3'-Deoxydihydrostreptomycin 6-phosphate <=> O-Phospho-L-serine + 3'-Deoxydihydrostreptomycin

72336. R68604
   tRNA + 3'-Deoxydihydrostreptomycin 6-phosphate <=> RNA + 3'-Deoxydihydrostreptomycin

72337. R68656
   tRNA + 3'-Deoxydihydrostreptomycin 3''-phosphate <=> RNA + 3'-Deoxydihydrostreptomycin

72338. R68863
   Thiamin diphosphate + 3'-Deoxydihydrostreptomycin 3''-phosphate <=> Thiamin triphosphate + 3'-Deoxydihydrostreptomycin

72339. R68860
   Thiamin diphosphate + 2-(alpha-D-Galactosyl)-sn-glycerol 3-phosphate <=> Thiamin triphosphate + 2-(beta-D-Glucosyl)-sn-glycerol

72340. R68861
   Thiamin diphosphate + 3'-Deoxydihydrostreptomycin 6,3''-bis-phosphate <=> 3'-Deoxydihydrostreptomycin 6-phosphate + Thiamin triphosphate

72341. R68487
   L-Serine + 3'-Deoxydihydrostreptomycin 6,3''-bis-phosphate <=> O-Phospho-L-serine + 3'-Deoxydihydrostreptomycin 6-phosphate

72342. R68493
   L-Serine + 3'-Deoxydihydrostreptomycin 3'alpha,6-bisphosphate <=> O-Phospho-L-serine + 3'-Deoxydihydrostreptomycin 6-phosphate

72343. R68654
   tRNA + 3'-Deoxydihydrostreptomycin 6,3''-bis-phosphate <=> RNA + 3'-Deoxydihydrostreptomycin 6-phosphate

72344. R68867
   Thiamin diphosphate + 3'-Deoxydihydrostreptomycin 3'alpha,6-bisphosphate <=> 3'-Deoxydihydrostreptomycin 6-phosphate + Thiamin triphosphate

72345. R69090
   Ascorbate + 3'-Deoxydihydrostreptomycin 3'alpha,6-bisphosphate <=> 3'-Deoxydihydrostreptomycin 6-phosphate + L-Ascorbate 6-phosphate

72346. R69267
   ITP + 3'-Deoxydihydrostreptomycin 6-phosphate <=> Inosine 5'-tetraphosphate + 3'-Deoxydihydrostreptomycin

72347. R69263
   ITP + N-Acyl-D-mannosamine 6-phosphate <=> N-Acyl-D-mannosamine + Inosine 5'-tetraphosphate

72348. R69264
   ITP + alpha,alpha'-Trehalose 6-phosphate <=> alpha,alpha-Trehalose + Inosine 5'-tetraphosphate

72349. R69269
   ITP + (Glycerophosphate)n <=> Glycerophosphoglycerol + Inosine 5'-tetraphosphate

72350. R69554
   D-Fructose 6-phosphate + Glycerophosphoglycerol <=> D-Fructose + (Glycerophosphate)n

72351. R69720
   D-Fructose 6-phosphate + (Glycerophosphate)n <=> D-Fructose 1,6-bisphosphate + Glycerophosphoglycerol

72352. R70212
   Sucrose + (Glycerophosphate)n <=> Sucrose 6'-phosphate + Glycerophosphoglycerol

72353. R70135
   Sucrose + 1D-myo-Inositol 1,3,4,5,6-pentakisphosphate <=> Sucrose 6'-phosphate + 1D-myo-Inositol 1,3,4,6-tetrakisphosphate

72354. R70136
   Sucrose + 1D-myo-Inositol 1,3,4,5,6-pentakisphosphate <=> Sucrose 6'-phosphate + 1D-myo-Inositol 3,4,5,6-tetrakisphosphate

72355. R70142
   Sucrose + 5'-Phosphomononucleotide <=> Nucleoside + Sucrose 6'-phosphate

72356. R70144
   Sucrose + 3'-Phosphooligonucleotide <=> Sucrose 6'-phosphate + 3'-Phosphopolynucleotide

72357. R70145
   Sucrose + 3'-Phosphooligonucleotide <=> RNA + Sucrose 6'-phosphate

72358. R70158
   Sucrose + dCMP <=> Deoxycytidine + Sucrose 6'-phosphate

72359. R70173
   Sucrose + Phytic acid <=> 1D-myo-Inositol 1,3,4,5,6-pentakisphosphate + Sucrose 6'-phosphate

72360. R69695
   D-Fructose 6-phosphate + 1D-myo-Inositol 1,3,4,5,6-pentakisphosphate <=> D-Fructose 1,6-bisphosphate + 1D-myo-Inositol 3,4,5,6-tetrakisphosphate

72361. R69653
   D-Fructose 6-phosphate + Dolichyl phosphate <=> D-Fructose 1,6-bisphosphate + Dolichol

72362. R69657
   D-Fructose 6-phosphate + GMP <=> D-Fructose 1,6-bisphosphate + Guanosine

72363. R69658
   D-Fructose 6-phosphate + Sedoheptulose 1,7-bisphosphate <=> D-Fructose 1,6-bisphosphate + Sedoheptulose 1-phosphate

72364. R69659
   D-Fructose 6-phosphate + Sedoheptulose 1,7-bisphosphate <=> D-Fructose 1,6-bisphosphate + Sedoheptulose 7-phosphate

72365. R69661
   D-Fructose 6-phosphate + Deoxyribonucleotide <=> D-Fructose 1,6-bisphosphate + Deoxynucleoside

72366. R69712
   D-Fructose 6-phosphate + Deoxynucleoside 3'-phosphate <=> D-Fructose 1,6-bisphosphate + Deoxynucleoside

72367. R70183
   Sucrose + Deoxynucleoside 3'-phosphate <=> Deoxynucleoside + Sucrose 6'-phosphate

72368. R71310
   D-Fructose + Deoxyribonucleotide <=> D-Fructose 1-phosphate + Deoxynucleoside

72369. R71399
   D-Fructose + Deoxynucleoside 3'-phosphate <=> D-Fructose 1-phosphate + Deoxynucleoside

72370. R71400
   D-Fructose + Deoxynucleoside 3'-phosphate <=> D-Fructose 6-phosphate + Deoxynucleoside

72371. R71861
   D-Glucose 1-phosphate + Deoxynucleoside <=> D-Glucose + Deoxyribonucleotide

72372. R65508
   D-Glucose + 1-(5'-Phosphoribosyl)-5-amino-4-imidazolecarboxamide <=> D-Glucose 6-phosphate + Acadesine

72373. R62930
   NADPH + Acadesine <=> NADH|DPNH|Reducednicotinamide adenine dinucleotide| + 1-(5'-Phosphoribosyl)-5-amino-4-imidazolecarboxamide

72374. R63695
   Orthophosphate + 1-(5'-Phosphoribosyl)-5-amino-4-imidazolecarboxamide <=> Diphosphate + Acadesine

72375. R63998
   CoA|CoenzymeA|CoA-SH| + Acadesine <=> Dephospho-CoA + 1-(5'-Phosphoribosyl)-5-amino-4-imidazolecarboxamide

72376. R64259
   Diphosphate + 1-(5'-Phosphoribosyl)-5-amino-4-imidazolecarboxamide <=> Polyphosphate + Acadesine

72377. R64575
   UDP + 1-(5'-Phosphoribosyl)-5-amino-4-imidazolecarboxamide <=> UTP + Acadesine

72378. R65096
   AMP + 1-(5'-Phosphoribosyl)-5-amino-4-imidazolecarboxamide <=> ADP + Acadesine

72379. R65915
   GDP + 1-(5'-Phosphoribosyl)-5-amino-4-imidazolecarboxamide <=> GTP + Acadesine

72380. R66412
   RNA + Acadesine <=> tRNA + 1-(5'-Phosphoribosyl)-5-amino-4-imidazolecarboxamide

72381. R67349
   Adenosine 3',5'-bisphosphate + Acadesine <=> AMP + 1-(5'-Phosphoribosyl)-5-amino-4-imidazolecarboxamide

72382. R67620
   CMP + Acadesine <=> Cytidine + 1-(5'-Phosphoribosyl)-5-amino-4-imidazolecarboxamide

72383. R68491
   L-Serine + 1-(5'-Phosphoribosyl)-5-amino-4-imidazolecarboxamide <=> O-Phospho-L-serine + Acadesine

72384. R68865
   Thiamin diphosphate + 1-(5'-Phosphoribosyl)-5-amino-4-imidazolecarboxamide <=> Thiamin triphosphate + Acadesine

72385. R68862
   Thiamin diphosphate + 3'-Deoxydihydrostreptomycin 6,3''-bis-phosphate <=> Thiamin triphosphate + 3'-Deoxydihydrostreptomycin 3''-phosphate

72386. R68866
   Thiamin diphosphate + alpha-D-Galactosyl-(1,1')-sn-glycerol 3-phosphate <=> Thiamin triphosphate + 3-beta-D-Galactosyl-sn-glycerol

72387. R68868
   Thiamin diphosphate + N1-(5-Phospho-alpha-D-ribosyl)-5,6-dimethylbenzimidazole <=> Thiamin triphosphate + alpha-Ribazole

72388. R68870
   Thiamin diphosphate + 2-Acyl-1-alkyl-sn-glycero-3-phosphate <=> Thiamin triphosphate + 1-Alkyl-2-acylglycerol

72389. R68871
   Thiamin diphosphate + Purine mononucleotide <=> Nebularine + Thiamin triphosphate

72390. R68499
   L-Serine + Purine mononucleotide <=> O-Phospho-L-serine + Nebularine

72391. R69094
   Ascorbate + Purine mononucleotide <=> Nebularine + L-Ascorbate 6-phosphate

72392. R69085
   Ascorbate + 3'-Deoxydihydrostreptomycin 6,3''-bis-phosphate <=> 3'-Deoxydihydrostreptomycin 3''-phosphate + L-Ascorbate 6-phosphate

72393. R69086
   Ascorbate + 3'-Deoxydihydrostreptomycin 3''-phosphate <=> 3'-Deoxydihydrostreptomycin + L-Ascorbate 6-phosphate

72394. R69088
   Ascorbate + 1-(5'-Phosphoribosyl)-5-amino-4-imidazolecarboxamide <=> Acadesine + L-Ascorbate 6-phosphate

72395. R69089
   Ascorbate + alpha-D-Galactosyl-(1,1')-sn-glycerol 3-phosphate <=> 3-beta-D-Galactosyl-sn-glycerol + L-Ascorbate 6-phosphate

72396. R69091
   Ascorbate + N1-(5-Phospho-alpha-D-ribosyl)-5,6-dimethylbenzimidazole <=> alpha-Ribazole + L-Ascorbate 6-phosphate

72397. R69093
   Ascorbate + 2-Acyl-1-alkyl-sn-glycero-3-phosphate <=> 1-Alkyl-2-acylglycerol + L-Ascorbate 6-phosphate

72398. R69096
   Ascorbate + N-Acetylneuraminate 9-phosphate <=> N-Acetylneuraminate + L-Ascorbate 6-phosphate

72399. R69097
   Ascorbate + 3'-Phosphoadenylylselenate <=> Adenylylselenate + L-Ascorbate 6-phosphate

72400. R69098
   Ascorbate + 3'-CMP <=> Cytidine + L-Ascorbate 6-phosphate

72401. R69099
   Ascorbate + N-Acetyl-O-demethylpuromycin-5'-phosphate <=> N-Acetyl-O-demethylpuromycin + L-Ascorbate 6-phosphate

72402. R69100
   Ascorbate + Phosphatidylinositol-3,4,5-trisphosphate <=> 1-Phosphatidyl-D-myo-inositol 4,5-bisphosphate + L-Ascorbate 6-phosphate

72403. R69101
   Ascorbate + Phosphatidylinositol-3,4,5-trisphosphate <=> 1-Phosphatidyl-1D-myo-inositol 3,5-bisphosphate + L-Ascorbate 6-phosphate

72404. R69102
   Ascorbate + O-Phospho-4-hydroxy-L-threonine <=> 4-Hydroxy-L-threonine + L-Ascorbate 6-phosphate

72405. R69103
   Ascorbate + Arbutin 6-phosphate <=> Arbutin + L-Ascorbate 6-phosphate

72406. R69104
   Ascorbate + Salicin 6-phosphate <=> Salicin + L-Ascorbate 6-phosphate

72407. R68511
   L-Serine + Salicin 6-phosphate <=> O-Phospho-L-serine + Salicin

72408. R68881
   Thiamin diphosphate + Salicin 6-phosphate <=> Salicin + Thiamin triphosphate

72409. R69365
   ITP + Salicin 6-phosphate <=> Salicin + Inosine 5'-tetraphosphate

72410. R69530
   D-Fructose 6-phosphate + Salicin <=> D-Fructose + Salicin 6-phosphate

72411. R69816
   D-Fructose 6-phosphate + Salicin 6-phosphate <=> D-Fructose 1,6-bisphosphate + Salicin

72412. R70537
   Sucrose + Salicin 6-phosphate <=> Salicin + Sucrose 6'-phosphate

72413. R70538
   Sucrose + Salicin 6-phosphate <=> Salicin + Sucrose 6-phosphate

72414. R71627
   D-Fructose + Salicin 6-phosphate <=> D-Fructose 1-phosphate + Salicin

72415. R71847
   D-Glucose 1-phosphate + Salicin <=> D-Glucose + Salicin 6-phosphate

72416. R65510
   D-Glucose + Methyl-2-alpha-L-fucopyranosyl-beta-D-galactoside <=> Methyl beta-D-galactoside + Robinobiose

72417. R128809
   D-Glucose + Methanol <=> H2O + Methyl beta-D-galactoside

72418. R128868
   H2O + Methyl-2-alpha-L-fucopyranosyl-beta-D-galactoside <=> L-Rhamnose + Methyl beta-D-galactoside

72419. R65847
   GDP + L-Fucose 1-phosphate <=> GTP + L-Rhamnose

72420. R68417
   L-Serine + L-Fucose 1-phosphate <=> L-Rhamnose + O-Phospho-L-serine

72421. R68613
   tRNA + L-Fucose 1-phosphate <=> RNA + L-Rhamnose

72422. R66344
   RNA + Adenosine 2'-phosphate <=> tRNA + Adenosine 2',5'-bisphosphate

72423. R64549
   UDP + Adenosine 2',5'-bisphosphate <=> AMP + UTP

72424. R64415
   UDP + Sedoheptulose 1,7-bisphosphate <=> UTP + Sedoheptulose 1-phosphate

72425. R62949
   NADPH + Sedoheptulose 1-phosphate <=> NADH|DPNH|Reducednicotinamide adenine dinucleotide| + Sedoheptulose 1,7-bisphosphate

72426. R62924
   NADPH + 5-Hydroxymethyldeoxycytidylate <=> NADH|DPNH|Reducednicotinamide adenine dinucleotide| + 2'-Deoxy-5-hydroxymethylcytidine-5'-diphosphate

72427. R62926
   NADPH + 5-(2-Hydroxyethyl)-4-methylthiazole <=> NADH|DPNH|Reducednicotinamide adenine dinucleotide| + 4-Methyl-5-(2-phosphoethyl)thiazole

72428. R63994
   CoA|CoenzymeA|CoA-SH| + 5-(2-Hydroxyethyl)-4-methylthiazole <=> Dephospho-CoA + 4-Methyl-5-(2-phosphoethyl)thiazole

72429. R66408
   RNA + 5-(2-Hydroxyethyl)-4-methylthiazole <=> tRNA + 4-Methyl-5-(2-phosphoethyl)thiazole

72430. R67341
   Adenosine 3',5'-bisphosphate + 5-(2-Hydroxyethyl)-4-methylthiazole <=> AMP + 4-Methyl-5-(2-phosphoethyl)thiazole

72431. R67616
   CMP + 5-(2-Hydroxyethyl)-4-methylthiazole <=> Cytidine + 4-Methyl-5-(2-phosphoethyl)thiazole

72432. R69568
   D-Fructose 6-phosphate + 5-(2-Hydroxyethyl)-4-methylthiazole <=> D-Fructose + 4-Methyl-5-(2-phosphoethyl)thiazole

72433. R70739
   D-Glucose 6-phosphate + 5-(2-Hydroxyethyl)-4-methylthiazole <=> D-Glucose + 4-Methyl-5-(2-phosphoethyl)thiazole

72434. R65521
   D-Glucose + N1-(5-Phospho-alpha-D-ribosyl)-5,6-dimethylbenzimidazole <=> D-Glucose 6-phosphate + alpha-Ribazole

72435. R62942
   NADPH + alpha-Ribazole <=> NADH|DPNH|Reducednicotinamide adenine dinucleotide| + N1-(5-Phospho-alpha-D-ribosyl)-5,6-dimethylbenzimidazole

72436. R63189
   NADP+|NADP|Nicotinamideadenine dinucleotide phosphate|beta-Nicotinamideadenine dinucleotide phosphate|TPN|Triphosphopyridinenucleotide| + alpha-Ribazole <=> NAD+|NAD|Nicotinamideadenine dinucleotide|DPN|Diphosphopyridinenucleotide|Nadide| + N1-(5-Phospho-alpha-D-ribosyl)-5,6-dimethylbenzimidazole

72437. R63187
   NADP+|NADP|Nicotinamideadenine dinucleotide phosphate|beta-Nicotinamideadenine dinucleotide phosphate|TPN|Triphosphopyridinenucleotide| + Deoxyinosine <=> NAD+|NAD|Nicotinamideadenine dinucleotide|DPN|Diphosphopyridinenucleotide|Nadide| + 2'-Deoxyinosine 5'-phosphate

72438. R63188
   NADP+|NADP|Nicotinamideadenine dinucleotide phosphate|beta-Nicotinamideadenine dinucleotide phosphate|TPN|Triphosphopyridinenucleotide| + 1-Deoxy-D-xylulose <=> NAD+|NAD|Nicotinamideadenine dinucleotide|DPN|Diphosphopyridinenucleotide|Nadide| + 1-Deoxy-D-xylulose 5-phosphate

72439. R63192
   NADP+|NADP|Nicotinamideadenine dinucleotide phosphate|beta-Nicotinamideadenine dinucleotide phosphate|TPN|Triphosphopyridinenucleotide| + N-Acetyl-O-demethylpuromycin <=> NAD+|NAD|Nicotinamideadenine dinucleotide|DPN|Diphosphopyridinenucleotide|Nadide| + N-Acetyl-O-demethylpuromycin-5'-phosphate

72440. R63193
   NADP+|NADP|Nicotinamideadenine dinucleotide phosphate|beta-Nicotinamideadenine dinucleotide phosphate|TPN|Triphosphopyridinenucleotide| + 4-Hydroxy-L-threonine <=> NAD+|NAD|Nicotinamideadenine dinucleotide|DPN|Diphosphopyridinenucleotide|Nadide| + O-Phospho-4-hydroxy-L-threonine

72441. R63194
   NADP+|NADP|Nicotinamideadenine dinucleotide phosphate|beta-Nicotinamideadenine dinucleotide phosphate|TPN|Triphosphopyridinenucleotide| + Arbutin <=> NAD+|NAD|Nicotinamideadenine dinucleotide|DPN|Diphosphopyridinenucleotide|Nadide| + Arbutin 6-phosphate

72442. R63196
   NADP+|NADP|Nicotinamideadenine dinucleotide phosphate|beta-Nicotinamideadenine dinucleotide phosphate|TPN|Triphosphopyridinenucleotide| + Sedoheptulose 1-phosphate <=> NAD+|NAD|Nicotinamideadenine dinucleotide|DPN|Diphosphopyridinenucleotide|Nadide| + Sedoheptulose 1,7-bisphosphate

72443. R63197
   NADP+|NADP|Nicotinamideadenine dinucleotide phosphate|beta-Nicotinamideadenine dinucleotide phosphate|TPN|Triphosphopyridinenucleotide| + Betamethasone <=> NAD+|NAD|Nicotinamideadenine dinucleotide|DPN|Diphosphopyridinenucleotide|Nadide| + Dexamethasone sodium phosphate

72444. R63198
   NADP+|NADP|Nicotinamideadenine dinucleotide phosphate|beta-Nicotinamideadenine dinucleotide phosphate|TPN|Triphosphopyridinenucleotide| + 2-Deoxy-5-keto-D-gluconic acid <=> NAD+|NAD|Nicotinamideadenine dinucleotide|DPN|Diphosphopyridinenucleotide|Nadide| + 2-Deoxy-5-keto-D-gluconic acid 6-phosphate

72445. R63199
   NADP+|NADP|Nicotinamideadenine dinucleotide phosphate|beta-Nicotinamideadenine dinucleotide phosphate|TPN|Triphosphopyridinenucleotide| + D-glycero-beta-D-manno-Heptose 1-phosphate <=> NAD+|NAD|Nicotinamideadenine dinucleotide|DPN|Diphosphopyridinenucleotide|Nadide| + D-glycero-beta-D-manno-Heptose 1,7-bisphosphate

72446. R63200
   NADP+|NADP|Nicotinamideadenine dinucleotide phosphate|beta-Nicotinamideadenine dinucleotide phosphate|TPN|Triphosphopyridinenucleotide| + Trichloroethanol <=> NAD+|NAD|Nicotinamideadenine dinucleotide|DPN|Diphosphopyridinenucleotide|Nadide| + Triclofos

72447. R63202
   NADP+|NADP|Nicotinamideadenine dinucleotide phosphate|beta-Nicotinamideadenine dinucleotide phosphate|TPN|Triphosphopyridinenucleotide| + 2'-Deoxy-5-hydroxymethylcytidine-5'-diphosphate <=> NAD+|NAD|Nicotinamideadenine dinucleotide|DPN|Diphosphopyridinenucleotide|Nadide| + 2'-Deoxy-5-hydroxymethylcytidine-5'-triphosphate

72448. R63203
   NADP+|NADP|Nicotinamideadenine dinucleotide phosphate|beta-Nicotinamideadenine dinucleotide phosphate|TPN|Triphosphopyridinenucleotide| + Kanosamine <=> NAD+|NAD|Nicotinamideadenine dinucleotide|DPN|Diphosphopyridinenucleotide|Nadide| + Kanosamine 6-phosphate

72449. R63204
   NADP+|NADP|Nicotinamideadenine dinucleotide phosphate|beta-Nicotinamideadenine dinucleotide phosphate|TPN|Triphosphopyridinenucleotide| + L-Arabinose <=> NAD+|NAD|Nicotinamideadenine dinucleotide|DPN|Diphosphopyridinenucleotide|Nadide| + D-Arabinose 5-phosphate

72450. R63207
   NADP+|NADP|Nicotinamideadenine dinucleotide phosphate|beta-Nicotinamideadenine dinucleotide phosphate|TPN|Triphosphopyridinenucleotide| + 2-(beta-D-Glucosyl)-sn-glycerol <=> NAD+|NAD|Nicotinamideadenine dinucleotide|DPN|Diphosphopyridinenucleotide|Nadide| + 2-(alpha-D-Galactosyl)-sn-glycerol 3-phosphate

72451. R63210
   NADP+|NADP|Nicotinamideadenine dinucleotide phosphate|beta-Nicotinamideadenine dinucleotide phosphate|TPN|Triphosphopyridinenucleotide| + 5-Fluorodeoxyuridine <=> NAD+|NAD|Nicotinamideadenine dinucleotide|DPN|Diphosphopyridinenucleotide|Nadide| + 5-Fluorodeoxyuridine monophosphate

72452. R90580
   Nicotinamide D-ribonucleotide + tRNA with a 3' CCA end <=> NAD+|NAD|Nicotinamideadenine dinucleotide|DPN|Diphosphopyridinenucleotide|Nadide| + tRNA with a 3' CC end

72453. R68252
   FMN + tRNA with a 3' CCA end <=> FAD + tRNA with a 3' CC end

72454. R71947
   D-Glucose 1-phosphate + tRNA with a 3' CCA end <=> ADP-glucose + tRNA with a 3' CC end

72455. R74762
   D-Ribose 5-phosphate + tRNA with a 3' CCA end <=> ADP-ribose + tRNA with a 3' CC end

72456. R79778
   3-Phospho-D-glycerate + tRNA with a 3' CCA end <=> 3-(ADP)-glycerate + tRNA with a 3' CC end

72457. R88772
   Polyphosphate + tRNA with a 3' CCA end <=> Adenosine tetraphosphate + tRNA with a 3' CC end

72458. R92504
   Choline phosphate + tRNA with a 3' CC end <=> CDP-choline + tRNA with a 3' cytidine

72459. R90671
   Cytidine + 3'-Phosphopolynucleotide <=> 3'-Ribonucleotide + tRNA with a 3' cytidine

72460. R95718
   1-Acyl-sn-glycerol 3-phosphate + tRNA with a 3' CC end <=> CDP-acylglycerol + tRNA with a 3' cytidine

72461. R99203
   D-Ribitol 5-phosphate + tRNA with a 3' CC end <=> CDP-ribitol + tRNA with a 3' cytidine

72462. R101815
   Inositol 1-phosphate + tRNA with a 3' CC end <=> tRNA with a 3' cytidine + CDP-1L-myo-inositol

72463. R102494
   N-Methylethanolamine phosphate + tRNA with a 3' CC end <=> CDP-N-methylethanolamine + tRNA with a 3' cytidine

72464. R127483
   H2O + tRNA with a 3' CC end <=> CMP + tRNA with a 3' cytidine

72465. R130773
   H2O + CDP-N-methylethanolamine <=> CMP + N-Methylethanolamine phosphate

72466. R102493
   N-Methylethanolamine phosphate + Diacylglycerylhomoserine <=> L-Homoserine + Phosphatidyl-N-methylethanolamine

72467. R102495
   N-Methylethanolamine phosphate + 1,2-Diacyl-3-beta-D-galactosyl-sn-glycerol <=> D-Glucose + Phosphatidyl-N-methylethanolamine

72468. R102496
   N-Methylethanolamine phosphate + Trigalactosyl-diacylglycerol <=> Phosphatidyl-N-methylethanolamine + Isomaltotriose

72469. R102497
   N-Methylethanolamine phosphate + Digalactosyl-diacylglycerol <=> Isomaltose + Phosphatidyl-N-methylethanolamine

72470. R102498
   N-Methylethanolamine phosphate + alpha-Kojibiosyldiacylglycerol <=> Phosphatidyl-N-methylethanolamine + Sophorose

72471. R102499
   N-Methylethanolamine phosphate + Sulfoquinovosyldiacylglycerol <=> Phosphatidyl-N-methylethanolamine + Sulfoquinovose

72472. R127793
   H2O + Phosphatidyl-N-methylethanolamine <=> Diacylglycerol + N-Methylethanolamine phosphate

72473. R71796
   D-Glucose 1-phosphate + Diacylglycerol <=> D-Glucose + Phosphatidate

72474. R65538
   D-Glucose + 3'-Phosphoadenylylselenate <=> D-Glucose 6-phosphate + Adenylylselenate

72475. R60255
   ATP + Adenylylselenate <=> ADP + 3'-Phosphoadenylylselenate

72476. R63722
   Orthophosphate + 3'-Phosphoadenylylselenate <=> Diphosphate + Adenylylselenate

72477. R64268
   Diphosphate + 3'-Phosphoadenylylselenate <=> Polyphosphate + Adenylylselenate

72478. R64248
   Diphosphate + Dihydroneopterin phosphate <=> Polyphosphate + 2-Amino-4-hydroxy-6-(D-erythro-1,2,3-trihydroxypropyl)-7,8-dihydropteridine

72479. R63684
   Orthophosphate + Dihydroneopterin phosphate <=> Diphosphate + 2-Amino-4-hydroxy-6-(D-erythro-1,2,3-trihydroxypropyl)-7,8-dihydropteridine

72480. R64003
   CoA|CoenzymeA|CoA-SH| + 2-Amino-4-hydroxy-6-(D-erythro-1,2,3-trihydroxypropyl)-7,8-dihydropteridine <=> Dephospho-CoA + Dihydroneopterin phosphate

72481. R64566
   UDP + Dihydroneopterin phosphate <=> UTP + 2-Amino-4-hydroxy-6-(D-erythro-1,2,3-trihydroxypropyl)-7,8-dihydropteridine

72482. R65042
   AMP + 7,8-Dihydroneopterin 3'-triphosphate <=> Adenosine tetraphosphate + 2-Amino-4-hydroxy-6-(D-erythro-1,2,3-trihydroxypropyl)-7,8-dihydropteridine

72483. R71875
   D-Glucose 1-phosphate + Adenosine tetraphosphate <=> D-Glucose + Adenosine 5'-pentaphosphate

72484. R72632
   UMP + Adenosine tetraphosphate <=> Uridine + Adenosine 5'-pentaphosphate

72485. R73105
   Dolichyl phosphate + Adenosine tetraphosphate <=> Dolichol + Adenosine 5'-pentaphosphate

72486. R73620
   Glycerone phosphate + Adenosine tetraphosphate <=> Glycerone + Adenosine 5'-pentaphosphate

72487. R74688
   D-Ribose 5-phosphate + Adenosine tetraphosphate <=> D-Ribose + Adenosine 5'-pentaphosphate

72488. R74605
   D-Ribose 5-phosphate + Dihydrostreptomycin 6-phosphate <=> D-Ribose + Dihydrostreptomycin 3'alpha,6-bisphosphate

72489. R68585
   tRNA + Dihydrostreptomycin 3'alpha,6-bisphosphate <=> RNA + Dihydrostreptomycin 3'alpha-phosphate

72490. R69502
   D-Fructose 6-phosphate + Dihydrostreptomycin <=> D-Fructose + Dihydrostreptomycin 3'alpha-phosphate

72491. R69691
   D-Fructose 6-phosphate + Dihydrostreptomycin 3'alpha,6-bisphosphate <=> D-Fructose 1,6-bisphosphate + Dihydrostreptomycin 3'alpha-phosphate

72492. R69663
   D-Fructose 6-phosphate + D-Mannitol 1-phosphate <=> D-Fructose 1,6-bisphosphate + Mannitol

72493. R69665
   D-Fructose 6-phosphate + 3'-UMP <=> Uridine + D-Fructose 1,6-bisphosphate